A KEGG organism pathway
Organism: Geobacillus thermoleovorans CCB_US3_UF5 (Prokaryotes > Bacteria > Bacilli > Geobacillus)
Genes are placed on KEGG's reference pathway by orthology. The organism may not use every step.
Only part of this genome's gene assignments is listed here.

[Reactions]
- UDP-glucose <=> UDP-glucuronate. UDP-glucose + H2O + 2 NAD+ <=> UDP-glucuronate + 2 NADH + 2 H+ (R00286, EC 1.1.1.22). Catalysed by UDPglucose 6-dehydrogenase: GTCCBUS3UF5_37220.
- 2,5-Dioxopentanoate => 2-Oxoglutarate. 2,5-Dioxopentanoate + NAD+ + H2O <=> 2-Oxoglutarate + NADH + H+ (R11768, EC 1.2.1.-). Catalysed by alpha-ketoglutaric semialdehyde dehydrogenase: GTCCBUS3UF5_16390, GTCCBUS3UF5_4760.
- D-Xylose <=> D-Xylulose (R01432, EC 5.3.1.5). Catalysed by xylose isomerase: GTCCBUS3UF5_21870.

This pathway is Pentose and glucuronate interconversions - Geobacillus thermoleovorans CCB_US3_UF5.
KEGG pathway gte00040
Class: Metabolism > Carbohydrate metabolism
